A KEGG organism pathway
Organism: Deinococcus sp. D7000 (Prokaryotes > Bacteria > Deinococcota > Deinococcus)
The steps and any description are KEGG's general ones. This genome's genes are matched to them by orthology.
Only part of this genome's gene assignments is listed here.

## Reaction sequence 1
1) Chorismate => 3-[(1-Carboxyvinyl)oxy]benzoate. Chorismate <=> 3-[(1-Carboxyvinyl)oxy]benzoate + H2O (R10666, EC 4.2.1.151). Catalysed by chorismate dehydratase: HLB42_01445.
2) 3-[(1-Carboxyvinyl)oxy]benzoate => 6-Amino-6-deoxyfutalosine. S-Adenosyl-L-methionine + 3-[(1-Carboxyvinyl)oxy]benzoate + H2O <=> 6-Amino-6-deoxyfutalosine + L-Methionine + HCO3- (R10667, EC 2.5.1.120). Catalysed by aminodeoxyfutalosine synthase: mqnE (HLB42_01455).
3) 6-Amino-6-deoxyfutalosine => Futalosine. 6-Amino-6-deoxyfutalosine + H2O <=> Futalosine + Ammonia (R10695, EC 3.5.4.40). Catalysed by aminodeoxyfutalosine deaminase: HLB42_08730.
4) Futalosine => Dehypoxanthine futalosine. Futalosine + H2O <=> Dehypoxanthine futalosine + Hypoxanthine (R08587, EC 3.2.2.26). Catalysed by futalosine hydrolase: mqnB (HLB42_12170).
5) Dehypoxanthine futalosine => Cyclic dehypoxanthine futalosine. Dehypoxanthine futalosine + S-Adenosyl-L-methionine <=> Cyclic dehypoxanthine futalosine + 5'-Deoxyadenosine + L-Methionine (R08588, EC 1.21.98.1). Catalysed by cyclic dehypoxanthinyl futalosine synthase: mqnC (HLB42_07480).
6) Cyclic dehypoxanthine futalosine => 1,4-Dihydroxy-6-naphthoate. Cyclic dehypoxanthine futalosine <=> 1,4-Dihydroxy-6-naphthoate + Glycerone (R08589, EC 4.1.99.29). Catalysed by 5,8-dihydroxy-2-naphthoate synthase: HLB42_07255.

## Further reactions
(1R,6R)-6-Hydroxy-2-succinylcyclohexa-2,4-diene-1-carboxylate => 2-Succinylbenzoate. 2-Succinylbenzoate + H2O <=> (1R,6R)-6-Hydroxy-2-succinylcyclohexa-2,4-diene-1-carboxylate (R04031, EC 4.2.1.113). Catalysed by o-succinylbenzoate synthase: menC (HLB42_02690), menC (HLB42_04980).
1,4-Dihydroxy-2-naphthoyl-CoA => 1,4-Dihydroxy-2-naphthoate. 1,4-Dihydroxy-2-naphthoyl-CoA + H2O <=> 1,4-Dihydroxy-2-naphthoate + CoA (R07262, EC 3.1.2.28). Catalysed by 1,4-dihydroxy-2-naphthoyl-CoA hydrolase: HLB42_04555, HLB42_06065.
4-Hydroxybenzoate + all-trans-Polyprenyl diphosphate => 4-Hydroxy-3-polyprenylbenzoate. all-trans-Polyprenyl diphosphate + 4-Hydroxybenzoate <=> 4-Hydroxy-3-polyprenylbenzoate + Diphosphate (R05000, EC 2.5.1.39). Catalysed by 4-hydroxybenzoate polyprenyltransferase: HLB42_00130.
2-Methoxy-6-all-trans-polyprenyl-1,4-benzoquinol => 5-Methoxy-2-methyl-3-(all-trans-polyprenyl)benzene-1,4-diol. S-Adenosyl-L-methionine + 2-Methoxy-6-all-trans-polyprenyl-1,4-benzoquinol <=> S-Adenosyl-L-homocysteine + 5-Methoxy-2-methyl-3-(all-trans-polyprenyl)benzene-1,4-diol (R09737, EC 2.1.1.201). Catalysed by demethylmenaquinone methyltransferase / 2-methoxy-6-polyprenyl-1,4-benzoquinol methylase: ubiE (HLB42_16730).
Demethylmenaquinol => Menaquinol. Demethylmenaquinol + S-Adenosyl-L-methionine <=> Menaquinol + S-Adenosyl-L-homocysteine (R09736, EC 2.1.1.163). Catalysed by demethylmenaquinone methyltransferase / 2-methoxy-6-polyprenyl-1,4-benzoquinol methylase: ubiE.
4-Hydroxy-3-polyprenylbenzoate => 2-Polyprenylphenol. 2-Polyprenylphenol + CO2 <=> 4-Hydroxy-3-polyprenylbenzoate (R04985, EC 4.1.1.98). Catalysed by 4-hydroxy-3-polyprenylbenzoate decarboxylase: HLB42_03175; flavin prenyltransferase: HLB42_06870.
Phylloquinone => Phylloquinol. Phylloquinone + NADH + H+ <=> Phylloquinol + NAD+ (R03816, EC 1.6.5.2). Catalysed by NAD(P)H dehydrogenase (quinone): wrbA (HLB42_07590), wrbA (HLB42_17135).
Menaquinone => Menaquinol. Menaquinone + H+ + NADH <=> Menaquinol + NAD+ (R02964, EC 1.6.5.2). Catalysed by NAD(P)H dehydrogenase (quinone): wrbA.
2-Polyprenyl-6-methoxy-1,4-benzoquinone + S-Adenosyl-L-methionine <=> 2-Polyprenyl-3-methyl-6-methoxy-1,4-benzoquinone + S-Adenosyl-L-homocysteine (R08774). Catalysed by demethylmenaquinone methyltransferase / 2-methoxy-6-polyprenyl-1,4-benzoquinol methylase: ubiE.

Name of this pathway: Ubiquinone and other terpenoid-quinone biosynthesis - Deinococcus sp. D7000
KEGG pathway deid00130
Class: Metabolism > Metabolism of cofactors and vitamins

## Modules complete in this genome
Menaquinone biosynthesis, futalosine pathway (M00930)
